One subsystem of AC (cumbof/muODE), a genome-scale metabolic model of an organism or community that the file does not name: 5 reactions and 3 genes.

reaction | equation | compartment | EC | gene rule | PMID
Allantoin amidohydrolase | H2O + Allantoin => Allantoate | cytosol | 3.5.2.5 | CP102254_1_2340 or CP102254_1_3299 | -
allantoate amidinohydrolase (decarboxylating) | H2O + 2 H+ + Allantoate => CO2 + NH3 + Ureidoglycine | cytosol | 3.5.3.9 | CP102254_1_3296 | -
allantoate amidohydrolase | 2 H2O + 2 H+ + Allantoate => CO2 + 2 NH3 + Ureidoglycolate | cytosol | 3.5.3.9 | CP102254_1_3296 | -
Allantoin amidohydrolase | H2O + (R)-Allantoin => Allantoate | cytosol | 3.5.2.5 | CP102254_1_2340 or CP102254_1_3299 | -
(S)(+)-Allantoin amidohydrolase | H2O + (S)-(+)-allantoin => Allantoate | cytosol | 3.5.2.5 | CP102254_1_2340 or CP102254_1_3299 | -

Subsystem: allantoin degradation to ureidoglycolate II (ammonia producing)